Microbial metabolism in diverse environments - Sinorhizobium fredii USDA 257 (part 3 of 3)
KEGG pathway sfd01120
Organism: Sinorhizobium fredii USDA 257 (Prokaryotes > Bacteria > Alphaproteobacteria > Sinorhizobium)
Genes are placed on KEGG's reference pathway by orthology. The organism may not use every step.

Further reactions
  Methanethiol <=> Hydrogen sulfide. Methanethiol + Oxygen + H2O <=> Hydrogen sulfide + Formaldehyde + Hydrogen peroxide (R01851, EC 1.8.3.4). Catalysed by methanethiol oxidase: USDA257_c15670.
  Thiosulfate <=> Sulfite. Thiosulfate + Cyanide ion <=> Sulfite + Thiocyanate (R01931, EC 2.8.1.1). Catalysed by thiosulfate/3-mercaptopyruvate sulfurtransferase: sseA (USDA257_c37120).
  D-Glucose 1-phosphate <=> UDP-glucose. UTP + D-Glucose 1-phosphate <=> Diphosphate + UDP-glucose (R00289, EC 2.7.7.9). Catalysed by UTP--glucose-1-phosphate uridylyltransferase: exoN1 (USDA257_c13900), exoN2 (USDA257_c52780).
  UDP-glucose <=> UDP-glucuronate. UDP-glucose + H2O + 2 NAD+ <=> UDP-glucuronate + 2 NADH + 2 H+ (R00286, EC 1.1.1.22). Catalysed by UDPglucose 6-dehydrogenase: rkpK (USDA257_c08070).
  O-Phospho-L-serine <=> L-Serine. O-Phospho-L-serine + H2O <=> L-Serine + Orthophosphate (R00582, EC 3.1.3.3). Catalysed by phosphoserine phosphatase: USDA257_c44380.
  Ethanol <=> Acetaldehyde. Ethanol + NADP+ <=> Acetaldehyde + NADPH + H+ (R00746, EC 1.1.1.2). Catalysed by alcohol dehydrogenase (NADP+): adhC2 (USDA257_c50970).
  Ethanol <=> Acetaldehyde. Ethanol + NAD+ <=> Acetaldehyde + NADH + H+ (R00754, EC 1.1.1.1). Catalysed by alcohol dehydrogenase: adhT (USDA257_c06990), USDA257_c42170; S-(hydroxymethyl)glutathione dehydrogenase / alcohol dehydrogenase: adhI1, adhI2, adhI3; alcohol dehydrogenase, propanol-preferring: adhT (USDA257_c06990), adhA (USDA257_c38320).
  D-Fructose 1-phosphate <=> Glycerone phosphate. D-Fructose 1-phosphate <=> Glycerone phosphate + D-Glyceraldehyde (R02568, EC 4.1.2.13). Catalysed by fructose-bisphosphate aldolase, class I: USDA257_c52310; fructose-bisphosphate aldolase, class II: fba, cbbA; fructose-bisphosphate aldolase, class I: USDA257_c18810.
  alpha-D-Glucose <=> beta-D-Glucose (R01602, EC 5.1.3.3). Catalysed by aldose 1-epimerase: USDA257_c25600.
  beta-D-Glucose <=> D-Glucono-1,5-lactone. beta-D-Glucose + NAD+ <=> D-Glucono-1,5-lactone + NADH + H+ (R01520, EC 1.1.1.47). Catalysed by glucose 1-dehydrogenase: fabG11 (USDA257_c48330).
  D-Glucono-1,5-lactone <=> D-Gluconic acid. D-Glucono-1,5-lactone + H2O <=> D-Gluconic acid (R01519, EC 3.1.1.17). Catalysed by gluconolactonase: gnl1 (USDA257_c24740), gnl2 (USDA257_c25090).
  beta-D-Glucose <=> D-Glucono-1,5-lactone. beta-D-Glucose + NADP+ <=> D-Glucono-1,5-lactone + NADPH + H+ (R01521, EC 1.1.1.47). Catalysed by glucose 1-dehydrogenase: fabG11.
  beta-D-Glucose <=> beta-D-Glucose 6-phosphate. ATP + beta-D-Glucose <=> ADP + beta-D-Glucose 6-phosphate (R01600, EC 2.7.1.2). Catalysed by glucokinase: glk (USDA257_c59860).
  alpha-D-Glucose <=> alpha-D-Glucose 6-phosphate. ATP + alpha-D-Glucose <=> ADP + alpha-D-Glucose 6-phosphate (R01786, EC 2.7.1.2). Catalysed by glucokinase: glk.
  D-Glucose 1-phosphate <=> alpha-D-Glucose 6-phosphate (R00959, EC 5.4.2.2). Catalysed by phosphoglucomutase: pgm (USDA257_c53150); phosphomannomutase / phosphoglucomutase: algC (USDA257_c11080).
  myo-Inositol <=> 2,4,6/3,5-Pentahydroxycyclohexanone. myo-Inositol + NAD+ <=> 2,4,6/3,5-Pentahydroxycyclohexanone + NADH + H+ (R01183, EC 1.1.1.18). Catalysed by myo-inositol 2-dehydrogenase / D-chiro-inositol 1-dehydrogenase: iolG21 (USDA257_c17850), iolG22 (USDA257_c20060), iolG (USDA257_c25670), yrbE (USDA257_c36220), idhA (USDA257_c47780).
  2,4,6/3,5-Pentahydroxycyclohexanone <=> 3D-3,5/4-Trihydroxycyclohexane-1,2-dione. 2,4,6/3,5-Pentahydroxycyclohexanone <=> 3D-3,5/4-Trihydroxycyclohexane-1,2-dione + H2O (R02782, EC 4.2.1.44). Catalysed by inosose dehydratase: iolE1 (USDA257_c16280), iolE2 (USDA257_c62080).
  3D-3,5/4-Trihydroxycyclohexane-1,2-dione <=> 5-Deoxy-D-glucuronate. 3D-3,5/4-Trihydroxycyclohexane-1,2-dione + H2O <=> 5-Deoxy-D-glucuronate (R08603, EC 3.7.1.22). Catalysed by 3D-(3,5/4)-trihydroxycyclohexane-1,2-dione acylhydrolase (decyclizing): iolD (USDA257_c25720), USDA257_c62090.
  5-Deoxy-D-glucuronate <=> 2-Deoxy-5-keto-D-gluconic acid (R08503, EC 5.3.1.30). Catalysed by 5-deoxy-glucuronate isomerase: iolB1 (USDA257_c25730), iolB2 (USDA257_c62070).
  2-Deoxy-5-keto-D-gluconic acid <=> 2-Deoxy-5-keto-D-gluconic acid 6-phosphate. 2-Deoxy-5-keto-D-gluconic acid + ATP <=> 2-Deoxy-5-keto-D-gluconic acid 6-phosphate + ADP (R05661, EC 2.7.1.92). Catalysed by 5-dehydro-2-deoxygluconokinase: iolC1 (USDA257_c25710), iolC2 (USDA257_c62100).
  Benzoyl phosphate <=> Benzoate. Benzoyl phosphate + H2O <=> Benzoate + Orthophosphate (R01421, EC 3.6.1.7). Catalysed by acylphosphatase: acyP (USDA257_c16100).
  Pyridoxamine <=> Pyridoxal. Pyridoxamine + H2O + Oxygen <=> Pyridoxal + Ammonia + Hydrogen peroxide (R01710, EC 1.4.3.5). Catalysed by pyridoxamine 5'-phosphate oxidase: pdxH (USDA257_c06100).
  Pyridoxine <=> Pyridoxal. Pyridoxine + Oxygen <=> Pyridoxal + Hydrogen peroxide (R01711, EC 1.4.3.5). Catalysed by pyridoxamine 5'-phosphate oxidase: pdxH.
  L-Homoserine <=> O-Phospho-L-homoserine. ATP + L-Homoserine <=> ADP + O-Phospho-L-homoserine (R01771, EC 2.7.1.39). Catalysed by homoserine kinase type II: thrB (USDA257_c06320).
  O-Phospho-L-homoserine <=> L-Threonine. O-Phospho-L-homoserine + H2O <=> L-Threonine + Orthophosphate (R01466, EC 4.2.3.1). Catalysed by threonine synthase: thrC (USDA257_c06400).
  L-Threonine <=> Glycine. L-Threonine <=> Glycine + Acetaldehyde (R00751, EC 4.1.2.48). Catalysed by threonine aldolase: ltaE (USDA257_c52830).
  L-Homoserine <=> L-Aspartate 4-semialdehyde. L-Homoserine + NAD+ <=> L-Aspartate 4-semialdehyde + NADH + H+ (R01773, EC 1.1.1.3). Catalysed by homoserine dehydrogenase: hom (USDA257_c35960).
  L-Homoserine <=> L-Aspartate 4-semialdehyde. L-Homoserine + NADP+ <=> L-Aspartate 4-semialdehyde + NADPH + H+ (R01775, EC 1.1.1.3). Catalysed by homoserine dehydrogenase: hom.
  L-Homoserine <=> O-Succinyl-L-homoserine. Succinyl-CoA + L-Homoserine <=> CoA + O-Succinyl-L-homoserine (R01777, EC 2.3.1.46). Catalysed by homoserine O-succinyltransferase/O-acetyltransferase: metA (USDA257_c56990).
  Pectate <=> 4-(4-Deoxy-alpha-D-gluc-4-enuronosyl)-D-galacturonate. Pectate <=> 4-(4-Deoxy-alpha-D-gluc-4-enuronosyl)-D-galacturonate + Pectate (R02361, EC 4.2.2.2). Catalysed by pectate lyase: USDA257_c32270.
  L-Rhamnose <=> L-Rhamnulose (R02437, EC 5.3.1.14). Catalysed by L-rhamnose isomerase / sugar isomerase: USDA257_c02750.
  2,4-Diketo-3-deoxy-L-fuconate <=> (S)-Lactate. 2,4-Diketo-3-deoxy-L-fuconate + H2O <=> (S)-Lactate + Pyruvate (R10691, EC 3.7.1.26). Catalysed by 2,4-didehydro-3-deoxy-L-rhamnonate hydrolase: USDA257_c30310.
  D-Mannonate <=> D-Fructuronate. D-Mannonate + NAD+ <=> D-Fructuronate + NADH + H+ (R02454, EC 1.1.1.57). Catalysed by fructuronate reductase: uxuB (USDA257_c15480).
  epsilon-Caprolactone <=> 6-Hydroxyhexanoic acid. epsilon-Caprolactone + H2O <=> 6-Hydroxyhexanoic acid (R03751, EC 3.1.1.17). Catalysed by gluconolactonase: gnl1, gnl2.
  N-Succinyl-LL-2,6-diaminoheptanedioate <=> LL-2,6-Diaminoheptanedioate. N-Succinyl-LL-2,6-diaminoheptanedioate + H2O <=> Succinate + LL-2,6-Diaminoheptanedioate (R02734, EC 3.5.1.18). Catalysed by succinyl-diaminopimelate desuccinylase: dapE (USDA257_c00610).
  LL-2,6-Diaminoheptanedioate <=> meso-2,6-Diaminoheptanedioate (R02735, EC 5.1.1.7). Catalysed by diaminopimelate epimerase: dapF (USDA257_c57630).
  meso-2,6-Diaminoheptanedioate <=> L-Lysine. meso-2,6-Diaminoheptanedioate <=> L-Lysine + CO2 (R00451, EC 4.1.1.20). Catalysed by diaminopimelate decarboxylase: USDA257_c24050, lysA (USDA257_c50580).
  L-Fuculose 1-phosphate <=> (S)-Lactaldehyde + Glycerone phosphate. L-Fuculose 1-phosphate <=> Glycerone phosphate + (S)-Lactaldehyde (R02262, EC 4.1.2.17). Catalysed by L-fuculose-phosphate aldolase: fucA (USDA257_c31570).
  2-Carboxy-2,5-dihydro-5-oxofuran-2-acetate <=> 3-Carboxy-cis,cis-muconate (R03307, EC 5.5.1.2). Catalysed by 3-carboxy-cis,cis-muconate cycloisomerase: pcaB (USDA257_c15880).
  2-Carboxy-2,5-dihydro-5-oxofuran-2-acetate <=> 2-Oxo-2,3-dihydrofuran-5-acetate. 2-Carboxy-2,5-dihydro-5-oxofuran-2-acetate <=> 2-Oxo-2,3-dihydrofuran-5-acetate + CO2 (R03470, EC 4.1.1.44). Catalysed by 4-carboxymuconolactone decarboxylase: pcaC (USDA257_c15900).
  3-Hydroxy-3-(4-methylpent-3-en-1-yl)glutaryl-CoA <=> 7-Methyl-3-oxo-6-octenoyl-CoA. 3-Hydroxy-3-(4-methylpent-3-en-1-yl)glutaryl-CoA <=> 7-Methyl-3-oxo-6-octenoyl-CoA + Acetate (R08090, EC 4.1.3.4). Catalysed by hydroxymethylglutaryl-CoA lyase: mvaB (USDA257_c31650).
  (2E)-5-Methylhexa-2,4-dienoyl-CoA <=> 3-Hydroxy-5-methylhex-4-enoyl-CoA. (2E)-5-Methylhexa-2,4-dienoyl-CoA + H2O <=> 3-Hydroxy-5-methylhex-4-enoyl-CoA (R08093, EC 4.2.1.17). Catalysed by enoyl-CoA hydratase: fadB2; 3-hydroxyacyl-CoA dehydrogenase / enoyl-CoA hydratase / 3-hydroxybutyryl-CoA epimerase: fadJ.
  3-Hydroxy-5-methylhex-4-enoyl-CoA <=> 5-Methyl-3-oxo-4-hexenoyl-CoA. 3-Hydroxy-5-methylhex-4-enoyl-CoA + NAD+ <=> 5-Methyl-3-oxo-4-hexenoyl-CoA + NADH + H+ (R08094, EC 1.1.1.35). Catalysed by 3-hydroxyacyl-CoA dehydrogenase / enoyl-CoA hydratase / 3-hydroxybutyryl-CoA epimerase: fadJ.
  O-Phospho-L-serine <=> 3-Phosphonooxypyruvate. O-Phospho-L-serine + 2-Oxoglutarate <=> 3-Phosphonooxypyruvate + L-Glutamate (R04173, EC 2.6.1.52). Catalysed by phosphoserine aminotransferase: serC (USDA257_c51910).
  2,3,4,5-Tetrahydrodipicolinate <=> (2S,4S)-4-Hydroxy-2,3,4,5-tetrahydrodipicolinate. 2,3,4,5-Tetrahydrodipicolinate + NAD+ + H2O <=> (2S,4S)-4-Hydroxy-2,3,4,5-tetrahydrodipicolinate + NADH + H+ (R04198, EC 1.17.1.8). Catalysed by 4-hydroxy-tetrahydrodipicolinate reductase: dapB (USDA257_c59880).
  2,3,4,5-Tetrahydrodipicolinate <=> (2S,4S)-4-Hydroxy-2,3,4,5-tetrahydrodipicolinate. 2,3,4,5-Tetrahydrodipicolinate + NADP+ + H2O <=> (2S,4S)-4-Hydroxy-2,3,4,5-tetrahydrodipicolinate + NADPH + H+ (R04199, EC 1.17.1.8). Catalysed by 4-hydroxy-tetrahydrodipicolinate reductase: dapB.
  3-Chloro-cis,cis-muconate <=> Protoanemonin. 3-Chloro-cis,cis-muconate <=> Protoanemonin + Hydrochloric acid + CO2 (R05390, EC 5.5.1.1). Catalysed by muconate cycloisomerase: catB.
  Protoanemonin <=> cis-Acetylacrylate. Protoanemonin + H2O <=> cis-Acetylacrylate (R05510, EC 3.1.1.45). Catalysed by carboxymethylenebutenolidase: yghX (USDA257_c04770).
  2,3,4,5-Tetrahydrodipicolinate <=> N-Succinyl-2-L-amino-6-oxoheptanedioate. Succinyl-CoA + 2,3,4,5-Tetrahydrodipicolinate + H2O <=> CoA + N-Succinyl-2-L-amino-6-oxoheptanedioate (R04365, EC 2.3.1.117). Catalysed by 2,3,4,5-tetrahydropyridine-2,6-dicarboxylate N-succinyltransferase: USDA257_c00680.
  N-Succinyl-LL-2,6-diaminoheptanedioate <=> N-Succinyl-2-L-amino-6-oxoheptanedioate. N-Succinyl-LL-2,6-diaminoheptanedioate + 2-Oxoglutarate <=> N-Succinyl-2-L-amino-6-oxoheptanedioate + L-Glutamate (R04475, EC 2.6.1.17). Catalysed by acetylornithine/N-succinyldiaminopimelate aminotransferase: argD1 (USDA257_c01310).
  cis-4-Carboxymethylenebut-2-en-4-olide <=> 2-Maleylacetate. cis-4-Carboxymethylenebut-2-en-4-olide + H2O <=> 2-Maleylacetate (R03893, EC 3.1.1.45). Catalysed by carboxymethylenebutenolidase: yghX.
  3-Sulfocatechol <=> 2-Hydroxymuconate. 3-Sulfocatechol + Oxygen + H2O <=> 2-Hydroxymuconate + Sulfite (R07795, EC 1.13.11.2). Catalysed by catechol 2,3-dioxygenase: catE.
  Ethanol <=> Acetaldehyde. Ethanol + 2 Ferricytochrome c <=> 2 Ferrocytochrome c + Acetaldehyde + 2 H+ (R05198, EC 1.1.2.8). Catalysed by alcohol dehydrogenase (cytochrome c): exaA (USDA257_c26010).
  2-Chloroethanol <=> Chloroacetaldehyde. 2-Chloroethanol + 2 Ferricytochrome c <=> Chloroacetaldehyde + 2 Ferrocytochrome c + 2 H+ (R05285, EC 1.1.2.8). Catalysed by alcohol dehydrogenase (cytochrome c): exaA.
  Chloroacetaldehyde <=> Chloroacetic acid. Chloroacetaldehyde + NAD+ + H2O <=> Chloroacetic acid + NADH + H+ (R05286, EC 1.2.1.3). Catalysed by aldehyde dehydrogenase (NAD+): dhaS1, USDA257_c20490, dhaS4, USDA257_c49670.
  Chloroacetic acid <=> Glycolate. Chloroacetic acid + H2O <=> Glycolate + Hydrochloric acid (R05287, EC 3.8.1.2). Catalysed by 2-haloacid dehalogenase: USDA257_c02270, USDA257_c02280, USDA257_c06530, USDA257_c06960, USDA257_c25310, iVa (USDA257_c29920).
  4-Methylmuconolactone <=> 3-Methyl-cis,cis-hexadienedioate (R05300, EC 5.5.1.1). Catalysed by muconate cycloisomerase: catB.
  trans-3-Chloro-2-propene-1-ol <=> trans-3-Chloroallyl aldehyde. trans-3-Chloro-2-propene-1-ol + NAD+ <=> trans-3-Chloroallyl aldehyde + NADH + H+ (R05233, EC 1.1.1.1). Catalysed by alcohol dehydrogenase: adhT, USDA257_c42170; S-(hydroxymethyl)glutathione dehydrogenase / alcohol dehydrogenase: adhI1, adhI2, adhI3; alcohol dehydrogenase, propanol-preferring: adhT, adhA.
  trans-3-Chloroallyl aldehyde <=> trans-3-Chloroacrylic acid. trans-3-Chloroallyl aldehyde + H2O <=> trans-3-Chloroacrylic acid + 2 H+ (R05237, EC 1.2.1.3). Catalysed by aldehyde dehydrogenase (NAD+): dhaS1, USDA257_c20490, dhaS4, USDA257_c49670.
  cis-3-Chloro-2-propene-1-ol <=> cis-3-Chloroallyl aldehyde. cis-3-Chloro-2-propene-1-ol + NAD+ <=> cis-3-Chloroallyl aldehyde + NADH + H+ (R05234, EC 1.1.1.1). Catalysed by alcohol dehydrogenase: adhT, USDA257_c42170; S-(hydroxymethyl)glutathione dehydrogenase / alcohol dehydrogenase: adhI1, adhI2, adhI3; alcohol dehydrogenase, propanol-preferring: adhT, adhA.
  cis-3-Chloroallyl aldehyde <=> cis-3-Chloroacrylic acid. cis-3-Chloroallyl aldehyde + H2O <=> cis-3-Chloroacrylic acid + 2 H+ (R05238, EC 1.2.1.3). Catalysed by aldehyde dehydrogenase (NAD+): dhaS1, USDA257_c20490, dhaS4, USDA257_c49670.
  3-Vinylcatechol <=> 2-Hydroxy-6-oxoocta-2,4,7-trienoate. 3-Vinylcatechol + Oxygen <=> 2-Hydroxy-6-oxoocta-2,4,7-trienoate (R05404, EC 1.13.11.2). Catalysed by catechol 2,3-dioxygenase: catE.
  Phenylpropanoate <=> cis-3-(Carboxy-ethyl)-3,5-cyclo-hexadiene-1,2-diol. Phenylpropanoate + Oxygen + NADH + H+ <=> cis-3-(Carboxy-ethyl)-3,5-cyclo-hexadiene-1,2-diol + NAD+ (R06782, EC 1.14.12.19). Catalysed by 3-phenylpropionate/trans-cinnamate dioxygenase ferredoxin reductase component: thcD1, USDA257_c12530, thcD2; 3-phenylpropionate/trans-cinnamate dioxygenase ferredoxin component: USDA257_c12540.
  4-Chlorocatechol <=> 3-Chloro-cis,cis-muconate. 4-Chlorocatechol + Oxygen <=> 3-Chloro-cis,cis-muconate (R04258, EC 1.13.11.1). Catalysed by catechol 1,2-dioxygenase: catA, chqB.
  4-Chlorocatechol <=> 5-Chloro-2-hydroxymuconic semialdehyde. 4-Chlorocatechol + Oxygen <=> 5-Chloro-2-hydroxymuconic semialdehyde (R05406, EC 1.13.11.2). Catalysed by catechol 2,3-dioxygenase: catE.
  Lactoyl-CoA <=> (S)-Lactate. Lactoyl-CoA + Acetate <=> (S)-Lactate + Acetyl-CoA (R05508, EC 2.8.3.1). Catalysed by propionate CoA-transferase: ydiF1 (USDA257_c58190).
  cis-2-Chloro-4-carboxymethylenebut-2-en-1,4-olide <=> 2-Chloromaleylacetate. cis-2-Chloro-4-carboxymethylenebut-2-en-1,4-olide + H2O <=> 2-Chloromaleylacetate (R05511, EC 3.1.1.45). Catalysed by carboxymethylenebutenolidase: yghX.
  trans-4-Carboxymethylenebut-2-en-4-olide <=> 2-Maleylacetate. trans-4-Carboxymethylenebut-2-en-4-olide + H2O <=> 2-Maleylacetate (R06838, EC 3.1.1.45). Catalysed by carboxymethylenebutenolidase: yghX.
  Urea-1-carboxylate <=> CO2. Urea-1-carboxylate + H2O <=> 2 CO2 + 2 Ammonia (R00005, EC 3.5.1.54). Catalysed by allophanate hydrolase: gatA1 (USDA257_c27410).
  Biuret <=> Urea-1-carboxylate. Biuret + H2O <=> Urea-1-carboxylate + Ammonia (R05563, EC 3.5.1.84). Catalysed by biuret amidohydrolase: rutB (USDA257_c27430).
  D-Mannonate <=> 2-Dehydro-3-deoxy-D-gluconate. D-Mannonate <=> 2-Dehydro-3-deoxy-D-gluconate + H2O (R05606, EC 4.2.1.8). Catalysed by mannonate dehydratase: uxuA1 (USDA257_c12390), uxuA2 (USDA257_c14720).
  2,5-Dichloro-carboxymethylenebut-2-en-4-olide <=> 2,5-Dichloro-4-oxohex-2-enedioate. 2,5-Dichloro-carboxymethylenebut-2-en-4-olide + H2O <=> 2,5-Dichloro-4-oxohex-2-enedioate (R06835, EC 3.1.1.45). Catalysed by carboxymethylenebutenolidase: yghX.
  1-Hydroxymethylnaphthalene <=> 1-Naphthaldehyde. 1-Hydroxymethylnaphthalene + NAD+ <=> 1-Naphthaldehyde + NADH + H+ (R06917, EC 1.1.1.1). Catalysed by alcohol dehydrogenase: adhT, USDA257_c42170; S-(hydroxymethyl)glutathione dehydrogenase / alcohol dehydrogenase: adhI1, adhI2, adhI3; alcohol dehydrogenase, propanol-preferring: adhT, adhA.
  (2-Naphthyl)methanol <=> 2-Naphthaldehyde. (2-Naphthyl)methanol + NAD+ <=> 2-Naphthaldehyde + NADH + H+ (R06927, EC 1.1.1.1). Catalysed by alcohol dehydrogenase: adhT, USDA257_c42170; S-(hydroxymethyl)glutathione dehydrogenase / alcohol dehydrogenase: adhI1, adhI2, adhI3; alcohol dehydrogenase, propanol-preferring: adhT, adhA.
  Phenylacetonitrile <=> 2-Phenylacetamide. Phenylacetonitrile + H2O <=> 2-Phenylacetamide (R07854, EC 4.2.1.84). Catalysed by nitrile hydratase subunit alpha: nthA; nitrile hydratase subunit beta: nthB.
  2-Phenylacetamide <=> Phenylacetic acid. 2-Phenylacetamide + H2O <=> Phenylacetic acid + Ammonia (R02540, EC 3.5.1.4). Catalysed by amidase: USDA257_c18490.
  Bromoxynil <=> 3,5-Dibromo-4-hydroxybenzamide. Bromoxynil + H2O <=> 3,5-Dibromo-4-hydroxybenzamide (R07780, EC 4.2.1.84). Catalysed by nitrile hydratase subunit alpha: nthA; nitrile hydratase subunit beta: nthB.
  Benzonitrile <=> Benzamide. Benzonitrile + H2O <=> Benzamide (R05596, EC 4.2.1.84). Catalysed by nitrile hydratase subunit alpha: nthA; nitrile hydratase subunit beta: nthB.
  Benzamide <=> Benzoate. Benzamide + H2O <=> Benzoate + Ammonia (R05590, EC 3.5.1.4). Catalysed by amidase: USDA257_c18490.
  Trinitrotoluene <=> 4-Hydroxylamino-2,6-dinitrotoluene. Trinitrotoluene + 2 NADPH + 2 H+ <=> 4-Hydroxylamino-2,6-dinitrotoluene + 2 NADP+ + H2O (R08014, EC 1.-.-.-). Catalysed by N-ethylmaleimide reductase: nemA (USDA257_c20130).
  Trinitrotoluene <=> 4-Hydroxylamino-2,6-dinitrotoluene. Trinitrotoluene + 2 NADH + 2 H+ <=> 4-Hydroxylamino-2,6-dinitrotoluene + 2 NAD+ + H2O (R08017, EC 1.-.-.-). Catalysed by N-ethylmaleimide reductase: nemA.
  Trinitrotoluene <=> 2-Hydroxylamino-4,6-dinitrotoluene. Trinitrotoluene + 2 NADH + 2 H+ <=> 2-Hydroxylamino-4,6-dinitrotoluene + 2 NAD+ + H2O (R08042, EC 1.-.-.-). Catalysed by N-ethylmaleimide reductase: nemA.
  2-Fluorobenzoate <=> 2-Fluorocyclohexadiene-cis,cis-1,2-diol-1-carboxylate. 2-Fluorobenzoate + NADH + H+ + Oxygen <=> 2-Fluorocyclohexadiene-cis,cis-1,2-diol-1-carboxylate + NAD+ (R08100, EC 1.14.12.10). Catalysed by benzoate/toluate 1,2-dioxygenase subunit alpha: cbdA; benzoate/toluate 1,2-dioxygenase subunit beta: xylY; benzoate/toluate 1,2-dioxygenase reductase component: benC.
  2-Fluorobenzoate <=> 6-Fluorocyclohexadiene-cis,cis-1,2-diol-1-carboxylate. 2-Fluorobenzoate + NADH + H+ + Oxygen <=> 6-Fluorocyclohexadiene-cis,cis-1,2-diol-1-carboxylate + NAD+ (R08101, EC 1.14.12.10). Catalysed by benzoate/toluate 1,2-dioxygenase subunit alpha: cbdA; benzoate/toluate 1,2-dioxygenase subunit beta: xylY; benzoate/toluate 1,2-dioxygenase reductase component: benC.
  3-Fluorocatechol <=> 2-Fluoro-cis,cis-muconate. 3-Fluorocatechol + Oxygen <=> 2-Fluoro-cis,cis-muconate (R08114, EC 1.13.11.1). Catalysed by catechol 1,2-dioxygenase: catA, chqB.
  5-Fluoromuconolactone <=> 2-Maleylacetate. 5-Fluoromuconolactone + H2O <=> 2-Maleylacetate + Hydrofluoric acid (R08120, EC 3.1.1.45). Catalysed by carboxymethylenebutenolidase: yghX.
  4-Fluorocatechol <=> 3-Fluoro-cis,cis-muconate. 4-Fluorocatechol + Oxygen <=> 3-Fluoro-cis,cis-muconate (R08115, EC 1.13.11.1). Catalysed by catechol 1,2-dioxygenase: catA, chqB.
  3-Fluoro-cis,cis-muconate <=> 4-Fluoromuconolactone (R08116, EC 5.5.1.1). Catalysed by muconate cycloisomerase: catB.
  4-Fluoromuconolactone <=> 2-Maleylacetate. 4-Fluoromuconolactone + H2O <=> 2-Maleylacetate + Hydrofluoric acid (R08121, EC 3.1.1.45). Catalysed by carboxymethylenebutenolidase: yghX.
  3-Fluorobenzoate <=> 3-Fluorocyclohexadiene-cis,cis-1,2-diol-1-carboxylate. 3-Fluorobenzoate + NADH + Oxygen + H+ <=> 3-Fluorocyclohexadiene-cis,cis-1,2-diol-1-carboxylate + NAD+ (R08108, EC 1.14.12.10). Catalysed by benzoate/toluate 1,2-dioxygenase subunit alpha: cbdA; benzoate/toluate 1,2-dioxygenase subunit beta: xylY; benzoate/toluate 1,2-dioxygenase reductase component: benC.
  3-Fluorocyclohexadiene-cis,cis-1,2-diol-1-carboxylate <=> 3-Fluorocatechol. 3-Fluorocyclohexadiene-cis,cis-1,2-diol-1-carboxylate + NAD+ <=> 3-Fluorocatechol + NADH + CO2 + H+ (R08111, EC 1.3.1.25). Catalysed by dihydroxycyclohexadiene carboxylate dehydrogenase: benD.
  3-Fluorobenzoate <=> 5-Fluorocyclohexadiene-cis,cis-1,2-diol-1-carboxylate. 3-Fluorobenzoate + NADH + H+ + Oxygen <=> 5-Fluorocyclohexadiene-cis,cis-1,2-diol-1-carboxylate + NAD+ (R08109, EC 1.14.12.10). Catalysed by benzoate/toluate 1,2-dioxygenase subunit alpha: cbdA; benzoate/toluate 1,2-dioxygenase subunit beta: xylY; benzoate/toluate 1,2-dioxygenase reductase component: benC.
  5-Fluorocyclohexadiene-cis,cis-1,2-diol-1-carboxylate <=> 4-Fluorocatechol. 5-Fluorocyclohexadiene-cis,cis-1,2-diol-1-carboxylate + NAD+ <=> 4-Fluorocatechol + NADH + CO2 + H+ (R08112, EC 1.3.1.25). Catalysed by dihydroxycyclohexadiene carboxylate dehydrogenase: benD.
  4-Fluorobenzoate <=> 4-Fluorocyclohexadiene-cis,cis-1,2-diol-1-carboxylate. 4-Fluorobenzoate + NADH + H+ + Oxygen <=> 4-Fluorocyclohexadiene-cis,cis-1,2-diol-1-carboxylate + NAD+ (R08110, EC 1.14.12.10). Catalysed by benzoate/toluate 1,2-dioxygenase subunit alpha: cbdA; benzoate/toluate 1,2-dioxygenase subunit beta: xylY; benzoate/toluate 1,2-dioxygenase reductase component: benC.
  4-Fluorocyclohexadiene-cis,cis-1,2-diol-1-carboxylate <=> 4-Fluorocatechol. 4-Fluorocyclohexadiene-cis,cis-1,2-diol-1-carboxylate + NAD+ <=> 4-Fluorocatechol + NADH + CO2 + H+ (R08113, EC 1.3.1.25). Catalysed by dihydroxycyclohexadiene carboxylate dehydrogenase: benD.
  L-Fucose <=> L-Fucono-1,5-lactone. L-Fucose + NAD+ <=> L-Fucono-1,5-lactone + NADH + H+ (R08926, EC 1.1.1.122). Catalysed by D-threo-aldose 1-dehydrogenase: pld (USDA257_c58770).
  L-Fucono-1,5-lactone <=> L-Fuconate. L-Fucono-1,5-lactone + H2O <=> L-Fuconate (R10689, EC 3.1.1.120). Catalysed by L-fucono-1,5-lactonase: USDA257_c58820.
  L-Fuconate <=> 2-Dehydro-3-deoxy-L-fuconate. L-Fuconate <=> 2-Dehydro-3-deoxy-L-fuconate + H2O (R03688, EC 4.2.1.68). Catalysed by L-fuconate dehydratase: USDA257_c16320.
  2-Dehydro-3-deoxy-L-fuconate <=> 2,4-Diketo-3-deoxy-L-fuconate. 2-Dehydro-3-deoxy-L-fuconate + NAD+ <=> 2,4-Diketo-3-deoxy-L-fuconate + NADH + H+ (R10690, EC 1.1.1.434). Catalysed by 2-dehydro-3-deoxy-L-fuconate 4-dehydrogenase: fabG12 (USDA257_c54040).
  Tetrachlorocatechol <=> Tetrachloro-cis,cis-muconate. Tetrachlorocatechol + Oxygen <=> Tetrachloro-cis,cis-muconate (R09134, EC 1.13.11.1). Catalysed by catechol 1,2-dioxygenase: catA, chqB.
  2,3,5-Trichlorodienelactone <=> 2,3,5-Trichloromaleylacetate. 2,3,5-Trichlorodienelactone + H2O <=> 2,3,5-Trichloromaleylacetate (R09136, EC 3.1.1.45). Catalysed by carboxymethylenebutenolidase: yghX.
  3-Chloro-2-methyldienelactone <=> 3-Chloro-2-methylmaleylacetate. 3-Chloro-2-methyldienelactone + H2O <=> 3-Chloro-2-methylmaleylacetate (R09220, EC 3.1.1.45). Catalysed by carboxymethylenebutenolidase: yghX.
  2-Chloro-5-methyl-cis-dienelactone <=> 2-Chloro-5-methylmaleylacetate. 2-Chloro-5-methyl-cis-dienelactone + H2O <=> 2-Chloro-5-methylmaleylacetate (R09222, EC 3.1.1.45). Catalysed by carboxymethylenebutenolidase: yghX.
  D-erythro-3-Hydroxyaspartate <=> Glyoxylate + Glycine. D-erythro-3-Hydroxyaspartate <=> Glycine + Glyoxylate (R09718, EC 4.1.3.41). Catalysed by 3-hydroxy-D-aspartate aldolase: USDA257_c17700.
  1D-chiro-Inositol <=> 1-Keto-D-chiro-inositol. 1D-chiro-Inositol + NAD+ <=> 1-Keto-D-chiro-inositol + NADH + H+ (R09951, EC 1.1.1.369). Catalysed by myo-inositol 2-dehydrogenase / D-chiro-inositol 1-dehydrogenase: iolG21, iolG22, iolG, yrbE, idhA.
  1-Keto-D-chiro-inositol <=> 2,4,6/3,5-Pentahydroxycyclohexanone (R09952, EC 5.3.99.11). Catalysed by 2-keto-myo-inositol isomerase: USDA257_c15220, USDA257_c25740.
  Methanesulfonic acid <=> Sulfite. Methanesulfonic acid + Reduced FMN + Oxygen <=> FMN + Sulfite + H2O + Formaldehyde (R10206, EC 1.14.14.34, 1.14.14.5). Catalysed by FMN reductase: USDA257_c22960; alkanesulfonate monooxygenase: ssuD (USDA257_c49880).
  D-erythro-3-Hydroxyaspartate <=> Iminoaspartate. D-erythro-3-Hydroxyaspartate <=> Iminoaspartate + H2O (R13464, EC 4.2.1.184). Catalysed by (3S)-3-hydroxy-D-aspartate dehydratase: tdcB2 (USDA257_c17710).
  Triuret <=> 1-Carboxybiuret. Triuret + H2O <=> 1-Carboxybiuret + Ammonia (R13636, EC 3.5.2.-). Catalysed by triuret hydrolase: rutB.

Other genes on the map
  kduI1 (USDA257_c13150): 4-deoxy-L-threo-5-hexosulose-uronate ketol-isomerase KduI [K01815; EC 5.3.1.17]
  kduI2 (USDA257_c17020): 4-deoxy-L-threo-5-hexosulose-uronate ketol-isomerase KduI [K01815; EC 5.3.1.17]
  USDA257_c01030: putative RbsD/FucU transport protein [K02431; EC 5.1.3.29]
  USDA257_c10010: fucose dissimilation pathway protein [K02431; EC 5.1.3.29]
  fdxB1 (USDA257_c26490): 2Fe-2S ferredoxin [K04755]
  fdxB2 (USDA257_c40890): 2Fe-2S ferredoxin [K04755]
  ocd2 (USDA257_c17690): ornithine cyclodeaminase 2 [K28178; EC 1.4.1.29]

Modules complete in this genome
  Pentose phosphate pathway (Pentose phosphate cycle) (M00004)
  Pentose phosphate pathway, oxidative phase, glucose-6P => ribulose-5P (M00006)
  Pentose phosphate pathway, non-oxidative phase, fructose-6P => ribose-5P (M00007)
  Entner-Doudoroff pathway, glucose-6P => glyceraldehyde-3P + pyruvate (M00008)
  Denitrification, nitrate => nitrogen (M00529)
  Assimilatory nitrate reduction, nitrate => ammonia (M00531)
  Benzoate degradation, benzoate => catechol / methylbenzoate => methylcatechol (M00551)
  Catechol ortho-cleavage, catechol => 3-oxoadipate (M00568)
  Phosphate acetyltransferase-acetate kinase pathway, acetyl-CoA => acetate (M00579)
  Reductive pentose phosphate cycle (Calvin cycle) (M00165)
  CAM (Crassulacean acid metabolism), light (M00169)
  Ectoine degradation, ectoine => aspartate (M00919)

Related pathways
  Glycolysis / Gluconeogenesis; Citrate cycle (TCA cycle); Pentose phosphate pathway; Fructose and mannose metabolism; Ascorbate and aldarate metabolism; Purine metabolism; Glycine, serine and threonine metabolism; Lysine biosynthesis; Lysine degradation; Tyrosine metabolism; Phenylalanine metabolism; Chlorocyclohexane and chlorobenzene degradation; Benzoate degradation; Fluorobenzoate degradation; Phosphonate and phosphinate metabolism; Inositol phosphate metabolism; Pyruvate metabolism; Dioxin degradation; Xylene degradation; Toluene degradation; Chloroalkane and chloroalkene degradation; Naphthalene degradation; Aminobenzoate degradation; Glyoxylate and dicarboxylate metabolism; Nitrotoluene degradation; Styrene degradation; Methane metabolism; Carbon fixation by Calvin cycle; Other carbon fixation pathways; Vitamin B6 metabolism; Nicotinate and nicotinamide metabolism; Atrazine degradation; Pinene, camphor and geraniol degradation; Nitrogen metabolism; Sulfur metabolism; Caprolactam degradation
